Pyruvate metabolism in an organism or community that the file does not name
Subsystem of input (galaxyproject/tools-iuc), a genome-scale metabolic model of an organism or community that the file does not name. It holds 3 reactions.
The model file names no subsystems; reactions are grouped by the subsystem or pathway that their identifiers have in BiGG, VMH, KEGG or MetaCyc, so a group may be only a fragment of its pathway.

1. Acetyl-CoA:formate C-acetyltransferase, EC 2.3.1.54
   CoA + Pyruvate => Formate + Acetyl-CoA  (cytosol)

2. (S)-Malate:NADP+ oxidoreductase, EC 1.1.1.299, 1.1.1.82
   NADP + L-Malate <=> H+ + NADPH + Oxaloacetate  (cytosol)

3. diphosphate:oxaloacetate carboxy-lyase (transphosphorylating;phosphoenolpyruvate-forming), EC 4.1.1.38
   PPi + Oxaloacetate => Phosphate + Phosphoenolpyruvate + CO2  (cytosol)